1-butanol autotrophic biosynthesis (engineered) in Lachnospiraceae bacterium 1 4 56FAA
Subsystem of Generated by homology with MetaCyc database (JunGeng/Microbiota-D3), a genome-scale metabolic model of Lachnospiraceae bacterium 1 4 56FAA. It holds 4 reactions and 5 genes.

1. 2,3-bisphosphoglycerate-independent phosphoglycerate mutase;2,3-bisphosphoglycerate-dependent phosphoglycerate mutase;cofactor-independent phosphoglycerate mutase, EC 5.4.2.12
   2-phospho-D-glycerate <-> 3-phospho-D-glycerate  (system)
   Genes: WP_009268305.1 or WP_044954896.1

2. phosphoglycerate kinase;3-phosphoglycerate kinase, EC 2.7.2.3
   ATP + 3-phospho-D-glycerate <-> ADP + 3-phospho-D-glyceroyl-phosphate  (system)
   Genes: WP_009268307.1

3. enolase;phosphoglycerate enolase;phosphopyruvate hydratase, EC 4.2.1.11
   2-phospho-D-glycerate <-> phosphoenolpyruvate + H2O  (system)
   Genes: WP_009268049.1

4. pyruvate kinase, EC 2.7.1.40
   ADP + phosphoenolpyruvate + H+ -> ATP + pyruvate  (system)
   Genes: WP_009266402.1